Butanoate metabolism in an organism or community that the file does not name
Subsystem of Shewanella_sp_A9_bc55_testmultiplegenomes (TheMEMOLab/SalmonMicrobialGenomeAtlas_SMGA), a genome-scale metabolic model of an organism or community that the file does not name. It holds 6 reactions and 9 genes.

- (S)-3-hydroxybutanoyl-CoA(4-) <-> (R)-3-hydroxybutanoyl-CoA(4-) in the cytosol. (S)-3-Hydroxybutanoyl-coa[c] 3-epimerase, encoded by Shewanella_sp._A9_bc55__testmultiplegenomes.RAST.CDS.1113 or Shewanella_sp._A9_bc55__testmultiplegenomes.RAST.CDS.1114 or Shewanella_sp._A9_bc55__testmultiplegenomes.RAST.CDS.3108.
- FAD + glutaryl-CoA(5-) + H+ -> crotonoyl-CoA(4-) + CO2 + FADH2 in the cytosol. glutaryl-CoA dehydrogenase, encoded by Shewanella_sp._A9_bc55__testmultiplegenomes.RAST.CDS.1385 or Shewanella_sp._A9_bc55__testmultiplegenomes.RAST.CDS.794.
- crotonoyl-CoA(4-) + H+ + NADH <-> Butanoyl-CoA + NAD+ in the cytosol. acyl-CoA dehydrogenase (butanoyl-CoA) (EC 1.3.1.44, 1.3.1.9, 1.3.99.2), encoded by Shewanella_sp._A9_bc55__testmultiplegenomes.RAST.CDS.1242.
- Butanoyl-CoA + FAD -> crotonoyl-CoA(4-) + FADH2 in the cytosol. acyl-CoA dehydrogenase (butanoyl-CoA), encoded by (Shewanella_sp._A9_bc55__testmultiplegenomes.RAST.CDS.1385 or Shewanella_sp._A9_bc55__testmultiplegenomes.RAST.CDS.794) or Shewanella_sp._A9_bc55__testmultiplegenomes.RAST.CDS.709.
- Hydroxymethylglutaryl-CoA -> Acetoacetate + Acetyl-CoA in the cytosol. Hydroxymethylglutaryl-CoA lyase (EC 4.1.3.4), encoded by Shewanella_sp._A9_bc55__testmultiplegenomes.RAST.CDS.1397.
- H2O + NADP+ + Succinic semialdehyde <-> 2 H+ + NADPH + Succinate in the cytosol. succinate-semialdehyde dehydrogenase (NADP), reversible, encoded by Shewanella_sp._A9_bc55__testmultiplegenomes.RAST.CDS.2481.

Genes: Shewanella_sp._A9_bc55__testmultiplegenomes.RAST.CDS.1113, Shewanella_sp._A9_bc55__testmultiplegenomes.RAST.CDS.1114, Shewanella_sp._A9_bc55__testmultiplegenomes.RAST.CDS.3108, Shewanella_sp._A9_bc55__testmultiplegenomes.RAST.CDS.1242, Shewanella_sp._A9_bc55__testmultiplegenomes.RAST.CDS.1385, Shewanella_sp._A9_bc55__testmultiplegenomes.RAST.CDS.794, Shewanella_sp._A9_bc55__testmultiplegenomes.RAST.CDS.709, Shewanella_sp._A9_bc55__testmultiplegenomes.RAST.CDS.1397, Shewanella_sp._A9_bc55__testmultiplegenomes.RAST.CDS.2481